AGORA2 Streptococcus sanguinis SK353: Methionine and cysteine metabolism
Organism: Streptococcus sanguinis SK353
26 reactions and 36 genes.

- O-Acetyl-L-homoserine + Reduced thioredoxin + thiosulfate(2-) <=> Acetate + H+ + L-homocysteine + Sulfite + Oxidized thioredoxin in the cytosol. O-Acetyl-L-homoserine acetate-lyase (EC 2.5.1.49), encoded by WP_002897844.1 or HMPREF9388_RS06250.
- O-Acetyl-L-serine + Reduced thioredoxin + thiosulfate(2-) <=> Acetate + L-cysteine + H+ + Sulfite + Oxidized thioredoxin in the cytosol. cysteine synthase (Thiosulfate) (EC 2.5.1.47), encoded by HMPREF9388_RS10540.
- L-cysteine + H2O => Hydrogen sulfide + Ammonium + Pyruvate in the cytosol. Cysteine Desulfhydrase (EC 4.4.1.1), encoded by HMPREF9388_RS08735 or WP_002897333.1.
- O-Acetyl-L-homoserine + Hydrogen sulfide => Acetate + H+ + L-homocysteine in the cytosol. O-acetylhomoserine (thiol)-lyase (EC 2.5.1.49), encoded by 888815.3.965.peg.
- S-Adenosyl-L-homocysteine + H2O <=> Adenosine + L-homocysteine in the cytosol. Adenosylhomocysteinase (EC 3.3.1.1), encoded by HMPREF9388_RS04985 or WP_002898110.1 or WP_002898126.1.
- L-homocysteine + L-serine => L-cystathionine + H2O in the cytosol. Cystathionine Beta-Synthase (EC 4.2.1.22), encoded by 888815.3.97_5.peg.
- L-cystathionine + H2O => L-homocysteine + Ammonium + Pyruvate in the cytosol. cystathionine b-lyase (EC 4.4.1.8), encoded by 888815.3.467_18.peg.
- S-Adenosyl-L-methionine + L-homocysteine => S-Adenosyl-L-homocysteine + H+ + L-methionine in the cytosol. homocysteine S-methyltransferase (EC 2.1.1.10), encoded by 888815.3.752.peg.
- 5 Methyltetrahydropteroyltri L glutamate + S-Adenosyl-L-homocysteine + H+ <=> S-Adenosyl-L-methionine + Tetrahydropteroyltri L glutamate in the cytosol. Methyltransferase (EC 2.1.1.-), encoded by HMPREF9388_RS04160 or HMPREF9388_RS06525 or WP_032914905.1.
- 3 S-Adenosyl-L-methionine <=> 3 5-Methylthioadenosine + 4 H+ + Nicotianamine in the cytosol. S-adenosyl-L-methionine:S-adenosyl-L-methionine 3-amino-3-carboxypropyltransferase, encoded by HMPREF9388_RS10540.
- S-Adenosyl-L-homocysteine + H2O <=> Adenine + S-Ribosyl-L-homocysteine in the cytosol. S-adenosylhomocysteine nucleosidase reversible (EC 3.2.2.9), encoded by HMPREF9388_RS09730 and HMPREF9388_RS09730.
- S-Ribosyl-L-homocysteine => 4,5-dihydroxy-2,3-pentanedione + L-homocysteine in the cytosol. S-ribosylhomocysteine cleavage enzyme (EC 4.4.1.21), encoded by HMPREF9388_RS10610 or DQM63_RS08905 [WP_002893508.1].
- L-homocysteine + S-Methyl-L-methionine => H+ + 2 L-methionine in the cytosol. Homocysteine Methyltransferase (EC 2.1.1.10), encoded by HMPREF9388_RS07290 or WP_002897633.1.
- ATP + H2O + L-methionine => S-Adenosyl-L-methionine + phosphate + Diphosphate in the cytosol. Methionine Adenosyltransferase (EC 2.5.1.6), encoded by HMPREF9388_RS09055.
- L-Methionine Sulfoxide + Reduced thioredoxin <=> H2O + L-methionine + Oxidized thioredoxin in the cytosol. L-methionine-S-oxide reductase, reversible (EC 1.8.4.13, 1.8.4.14), encoded by HMPREF9388_RS07360 or HMPREF9388_RS03970.
- 5 Methyltetrahydropteroyltri L glutamate + L-homocysteine => L-methionine + Tetrahydropteroyltri L glutamate in the cytosol. 5 methyltetrahydropteroyltriglutamate homocysteine S methyltransferase (EC 2.1.1.14), encoded by 888815.3.1394_18.peg.
- 3-Sulfolactate <=> H+ + Pyruvate + Sulfite in the cytosol. 3-sulfolactate bisulfite-lyase, encoded by HMPREF9388_RS06700 or WP_002897749.1.
- L-cysteine + O-Succinyl-L-homoserine <=> L-cystathionine + H+ + Succinate in the cytosol. O-succinylhomoserine lyase reversible (EC 4.2.99.9), encoded by HMPREF9388_RS10085 or WP_032915138.1.
- O-Acetyl-L-serine + Hydrogen sulfide => Acetate + L-cysteine + H+ in the cytosol. cysteine synthase (EC 2.5.1.47), encoded by 888815.3.97_5.peg.
- O-Acetyl-L-homoserine + L-cysteine => Acetate + L-cystathionine + H+ in the cytosol. O-Acetyl-L-homoserine succinate-lyase (adding cysteine) (EC 2.5.1.48), encoded by 888815.3.187.peg.
- Hydrogen sulfide + O-Succinyl-L-homoserine => H+ + L-homocysteine + Succinate in the cytosol. O-succinylhomoserine lyase (H2S), irreversible (EC 4.2.99.9), encoded by HMPREF9388_RS06250.
- L-homoserine + Succinyl-CoA => CoA + O-Succinyl-L-homoserine in the cytosol. homoserine O-succinyltransferase (EC 2.3.1.46), encoded by 888815.3.476.peg.
- H2O + O-Succinyl-L-homoserine => 2-Oxobutanoate + H+ + Ammonium + Succinate in the cytosol. O-succinylhomoserine lyase (elimination), encoded by WP_032915138.1 or HMPREF9388_RS10085.
- 3-Mercaptolactate + NAD+ <=> H+ + 3-mercaptopyruvate + NADH in the cytosol. 3-Mercaptolactate:NAD+ Oxidoreductase (EC 1.1.1.27), encoded by DQM63_RS05915 [WP_002895436.1] or HMPREF9388_RS07835.
- Acetyl-CoA + L-serine => O-Acetyl-L-serine + CoA in the cytosol. Serine acetyltransferase (EC 2.3.1.30), encoded by 888815.3.1881_1.peg or 888815.3.2003_3.peg.
- L-serine => Ammonium + Pyruvate in the cytosol. L-Serine Ammonia-Lyase Ec:4.3.1.17, encoded by HMPREF9388_RS00255 and HMPREF9388_RS00260.